Thiamine metabolism in Helicobacter pylori Rif2
Subsystem of AGORA2 Helicobacter pylori Rif2, a genome-scale metabolic model of Helicobacter pylori Rif2, version 2.01. It holds 7 reactions and 13 genes.
Reactions are grouped by the subsystem they have in other AGORA2 strains.

1. hydroxyethylthiazole kinase (HETZK), EC 2.7.1.50
   4-Methyl-5-(2-hydroxyethyl)-thiazole + ATP -> 4-Methyl-5-(2-phosphoethyl)-thiazole + ADP + H+  (cytoplasm)
   Genes: C730_RS04295 or WP_015056066.1

2. thiamine-phosphate diphosphorylase (TMPPP), EC 2.5.1.3
   2-Methyl-4-amino-5-hydroxymethylpyrimidine diphosphate + 4-Methyl-5-(2-phosphoethyl)-thiazole + H+ -> Diphosphate + Thiamin monophosphate  (cytoplasm)
   Genes: C730_RS04285

3. Thiamine-phosphate diphosphorylase (TMPPP_1)
   2-Methyl-4-amino-5-hydroxymethylpyrimidine diphosphate + 4-Methyl-5-[2-(phosphonooxy)ethyl]-1,3-thiazole-2-carboxylate + 2 H+ <-> CO2 + Diphosphate + Thiamin monophosphate  (cytoplasm)
   Genes: 1234600.3.878_5.peg

4. hydroxymethylpyrimidine kinase (ATP) (HMPK1), EC 2.7.1.49
   4-Amino-5-hydroxymethyl-2-methylpyrimidine + ATP -> 4-Amino-2-methyl-5-phosphomethylpyrimidine + ADP + H+  (cytoplasm)
   Genes: C730_RS04290

5. phosphomethylpyrimidine kinase (PMPK), EC 2.7.4.7
   4-Amino-2-methyl-5-phosphomethylpyrimidine + ATP -> 2-Methyl-4-amino-5-hydroxymethylpyrimidine diphosphate + ADP  (cytoplasm)
   Genes: 1234600.3.879_18.peg

6. thiazole phosphate synthesis (THZPSN)
   ATP + L-cysteine + 1-deoxy-D-xylulose 5-phosphate + L-tyrosine -> 4-Hydroxy-benzyl alcohol + 4-Methyl-5-(2-phosphoethyl)-thiazole + L-alanine + AMP + CO2 + H2O + H+ + Diphosphate  (cytoplasm)
   Genes: (C730_RS08200 or C730_RS04135 or C730_RS02205) and unknown genes and (C730_RS02075 or WP_001147634.1 or C730_RS01135) and unknown genes

7. Thiamin Pyrophosphokinase (Ec 2.7.6.2) (TMDPK)
   ATP + Thiamin -> AMP + H+ + Thiamine diphosphate  (cytoplasm)
   Genes: C730_RS06655

Genes: C730_RS04295, WP_015056066.1, C730_RS04290, 1234600.3.879_18.peg, C730_RS08200, C730_RS04135, C730_RS02205, C730_RS02075, WP_001147634.1, C730_RS01135, C730_RS06655, C730_RS04285, 1234600.3.878_5.peg